miBC2022_Anaerocaecibacter_muris_CLA_AA_M11-draft (thh32/MiMiC2): folate polyglutamylation
Organism: an organism or community that the file does not name
3 reactions and 2 genes.

- ATP + Formate + Tetrahydrofolate -> ADP + Phosphate + 10-Formyltetrahydrofolate in the cytosol. Formate:tetrahydrofolate ligase (ADP-forming) (EC 6.3.4.3), encoded by NODE_1_length_400106_cov_444.264081_121147_122736.
- H2O + Glycine + 5-10-Methylenetetrahydrofolate <-> L-Serine + Tetrahydrofolate in the cytosol. 5,10-Methylenetetrahydrofolate:glycine hydroxymethyltransferase (EC 2.1.2.1), encoded by NODE_5_length_175385_cov_428.275281_16885_18108.
- L-Serine + H4MPT -> H2O + Glycine + 5,10-Methylenetetrahydromethanopterin in the cytosol. 5,10-methylenetetrahydromethanopterin:glycine hydroxymethyltransferase (EC 2.1.2.1), encoded by NODE_5_length_175385_cov_428.275281_16885_18108.